Glycerophospholipid metabolism in an organism or community that the file does not name
Subsystem of iCTH665 (maranasgroup/iCTH669), a genome-scale metabolic model of an organism or community that the file does not name. It holds 4 reactions and 3 genes.
The model file names no subsystems; reactions are grouped by the subsystem or pathway that their identifiers have in BiGG, VMH, KEGG or MetaCyc, so a group may be only a fragment of its pathway.

- 0.001 cpd11427_c + 0.001 Phosphatidylglycerol_c => 0.001 Cardiolipin_c + CMP_c + H plus c in the cytosol. CDP-diacylglycerol:phosphatidylglycerol 3-phosphatidyltransferase (EC 2.7.8.-), encoded by GenBank_phospholipase_D/Transphosphatidylase_Clo1313_0853.
- Glycerone phosphate c + H plus c + NADH_c => Glycerol 3 phosphate c + NAD_c in the cytosol. Glycerol 3 phosphate dehydrogenase  NAD (EC 1.1.1.8, 1.1.1.94), encoded by GenBank_NAD__dependent_glycerol__3__phosphate_dehydrogenase_domain_protein_Clo1313_1192.
- 0.001 cpd11427_c + Glycerol 3 phosphate c => CMP_c + 0.001 cpd11454_c in the cytosol. CDP-diacylglycerol:sn-glycerol-3-phosphate 3-phosphatidyltransferase (EC 2.7.8.5), encoded by GenBank_CDP__diacylglycerol/glycerol__3__phosphate_3__phosphatidyltransferase_Clo1313_1276.
- 0.002 Phosphatidylglycerol_c => 0.001 Cardiolipin_c + Glycerol_c in the cytosol. cardiolipin synthase (EC 2.7.8.-), encoded by GenBank_phospholipase_D/Transphosphatidylase_Clo1313_0853.

Genes: GenBank_NAD__dependent_glycerol__3__phosphate_dehydrogenase_domain_protein_Clo1313_1192, GenBank_CDP__diacylglycerol/glycerol__3__phosphate_3__phosphatidyltransferase_Clo1313_1276, GenBank_phospholipase_D/Transphosphatidylase_Clo1313_0853